Citric acid cycle in Enterococcus faecalis B1441
Subsystem of AGORA2 Enterococcus faecalis B1441, a genome-scale metabolic model of Enterococcus faecalis B1441, version 2.01. It holds 4 reactions and 6 genes.

reaction | equation | compartment | EC | gene rule | PMID
CITL: Citrate Lyase | Citrate => Acetate + Oxaloacetate | cytosol | 4.1.3.6 | S93_RS04150 or S93_RS04145 or S93_RS04155 | -
MDH: Malate Dehydrogenase | L-malate + NAD+ <=> H+ + NADH + Oxaloacetate | cytosol | 1.1.1.299, 1.1.1.37 | 1157342.3.245_38.peg or 1157342.3.626_38.peg | -
FRD7: fumarate reductase | Fumarate + Ubiquinol-8 => Ubiquinone-8 + Succinate | cytosol | 1.3.99.1 | - | -
SUCD1: succinate dehydrogenase | FAD + Succinate <=> FADH2 + Fumarate | cytosol | 1.3.5.2 | S93_RS16100 | -

Genes: S93_RS04150, S93_RS04145, S93_RS04155, 1157342.3.245_38.peg, 1157342.3.626_38.peg, S93_RS16100